Arachidonic acid metabolism in Enterococcus hirae (strain ATCC 9790 / DSM 20160 / JCM 8729 / LMG 6399 / NBRC 3181 / NCIMB 6459 / NCDO 1258)
Subsystem of Path2Models BMID000000142748, a genome-scale metabolic model of Enterococcus hirae (strain ATCC 9790 / DSM 20160 / JCM 8729 / LMG 6399 / NBRC 3181 / NCIMB 6459 / NCDO 1258). It holds 2 reactions and 1 gene.
The model assigns no subsystems; reactions are grouped by the KEGG pathway of their KEGG reaction, so a group may be only a fragment of its pathway. Arrows are two-way because the pipeline did not curate directions.

1. Glutathione: 15-HPETE oxidoreductase (MNXR17089_i), EC 1.11.1.9
   15(S)-HPETE(1-) + 2 glutathione <-> glutathione disulfide(2-) + H2O + 15(S)-HETE(1-)  (intracellular)
   Genes: EHR_03180
   KEGG R07035

2. Glutathione: 5-HPETE oxidoreductase (MNXR60350_i), EC 1.11.1.9
   2 glutathione + 5(S)-HPTE <-> glutathione disulfide(2-) + H2O + 5-hydroxy-6E,8Z,11Z,14Z-icosatetraenoate  (intracellular)
   Genes: EHR_03180
   KEGG R07034